Lactobacillus ruminis strain PEL65 (Tjmoutinho/Lactobacillus): Thiamine metabolism
Organism: Ligilactobacillus ruminis
3 reactions and 3 genes.
The model file names no subsystems; reactions are grouped by the subsystem or pathway that their identifiers have in BiGG, VMH, KEGG or MetaCyc, so a group may be only a fragment of its pathway.

1. ATP:thiamine diphosphotransferase (rxn00440_c), EC 2.7.6.2
   ATP + Thiamin ⇌ AMP + TPP + H+  (cytosol)
   Genes: 1623_._14_._peg_._1644

2. ATP:thiamin-phosphate phosphotransferase (rxn00438_c), EC 2.7.4.16
   ATP + H+ + Thiamine phosphate ⇌ ADP + TPP  (cytosol)
   Genes: 1623_._14_._peg_._1460

3. Thiamin hydrolase (rxn01537_c), EC 3.5.99.2
   H2O + Thiamin → H+ + Toxopyrimidine + 4-Methyl-5--2-hydroxyethyl-thiazole  (cytosol)
   Genes: 1623_._14_._peg_._89